Alanine, aspartate and glutamate metabolism in Fusobacterium varium ATCC 27725
Subsystem of 469618.10 (emmamglass/PATHGENN), a genome-scale metabolic model of Fusobacterium varium ATCC 27725. It holds 20 reactions and 26 genes.
The model file names no subsystems; reactions are grouped by the subsystem or pathway that their identifiers have in BiGG, VMH, KEGG or MetaCyc, so a group may be only a fragment of its pathway.
Gene identifiers with a prefix, such as fva:FV113G1_01740, appear to be sequence matches in KEGG and can belong to other species.

1. 2-Oxosuccinamate amidohydrolase, EC 3.5.1.-, 3.5.1.3
   2-Oxosuccinamate + H2O ⇌ NH3 + Oxaloacetate  (cytosol)
   Genes: fva:FV113G1_01740

2. 2-oxoglutarate-glutamate aminotransferase, EC 2.6.1.1
   2-Oxoglutarate + L-Aspartate ⇌ Oxaloacetate + L-Glutamate  (cytosol)
   Genes: fva:FV113G1_10970 or eat:EAT1b_3021

3. GOGAT, EC 1.4.1.13
   NADP + 2 L-Glutamate ⇌ NADPH + 2-Oxoglutarate + L-Glutamine + H+  (cytosol)
   Genes: fva:FV113G1_09890

4. Glutamate Dehydrogenase 2, EC 1.4.1.3, 1.4.1.4
   H2O + NADP + L-Glutamate ⇌ NADPH + NH3 + 2-Oxoglutarate + H+  (cytosol)
   Genes: fva:FV113G1_09890

5. 2-Oxoglutaramate amidohydrolase, EC 3.5.1.-, 3.5.1.111, 3.5.1.3
   2-Oxoglutaramate + H2O ⇌ NH3 + 2-Oxoglutarate  (cytosol)
   Genes: fva:FV113G1_01740

6. L-Glutamate:NAD+ oxidoreductase (deaminating), EC 1.4.1.2, 1.4.1.3, 1.4.1.4
   H2O + NAD + L-Glutamate ⇌ NADH + NH3 + 2-Oxoglutarate + H+  (cytosol)
   Genes: fgo:C4N16_07385

7. Glucosamine--Fructose-6-Phosphate Aminotransferase (Isomerizing), EC 2.6.1.16
   L-Glutamine + D-fructose-6-phosphate ⇌ D-Glucosamine phosphate + L-Glutamate  (cytosol)
   Genes: flu:CHH17_15025 or hbv:ABIV_0873 or lfb:C1X05_09295 or ful:C4N20_10260

8. Glutamate-Ammonia Ligase, EC 6.3.1.2
   ATP + NH3 + L-Glutamate → ADP + Phosphate + L-Glutamine + H+  (cytosol)
   Genes: fva:FV113G1_04010

9. AS, EC 6.3.5.4
   H2O + ATP + L-Aspartate + L-Glutamine → L-Asparagine + PPi + AMP + L-Glutamate + 2 H+  (cytosol)
   Genes: ccro:CMC5_017220

10. (S)-1-Pyrroline-5-Carboxylate:Nad+ Oxidoreductase, EC 1.5.1.12
   1-Pyrroline-5-carboxylate + 2 H2O + NAD ⇌ NADH + L-Glutamate + H+  (cytosol)

11. ASNN, EC 3.5.1.1, 3.5.1.38
   H2O + L-Asparagine → NH3 + L-Aspartate  (cytosol)
   Genes: ftn:FTN_0588 or fva:FV113G1_18690

12. ARGSS, EC 6.3.4.5
   L-Aspartate + Citrulline + ATP → AMP + L-Argininosuccinate + PPi + 2 H+  (cytosol)
   Genes: ful:C4N20_01650

13. 2-(Nomega-L-arginino)succinate arginine-lyase (fumarate-forming), EC 4.3.2.1
   L-Argininosuccinate ⇌ L-Arginine + Fumarate  (cytosol)
   Genes: fva:FV113G1_24000

14. L-Aspartate ammonia-lyase, EC 3.5.1.38, 4.3.1.1
   L-Aspartate ⇌ NH3 + Fumarate  (cytosol)
   Genes: fva:FV113G1_18700

15. L-Aspartate:ammonia ligase (AMP-forming), EC 6.3.1.1, 6.3.5.4
   ATP + NH3 + L-Aspartate → PPi + AMP + 2 H+ + L-Asparagine  (cytosol)
   Genes: fva:FV113G1_16560

16. Aspartate Racemase, EC 5.1.1.13
   L-Aspartate ⇌ D-Aspartate  (cytosol)
   Genes: ful:C4N20_07645 or fva:FV113G1_33500

17. L-ASPARTATE-OXIDASE-RXN, EC 1.4.3.16, 1.4.3.2
   H2O + O2 + L-Aspartate → NH3 + H2O2 + Oxaloacetate  (cytosol)
   Genes: ful:C4N20_03260

18. GLUN, EC 3.5.1.2, 3.5.1.38, 6.3.5.4
   H2O + L-Glutamine → NH3 + L-Glutamate  (cytosol)
   Genes: aol:S58_44890 or fva:FV113G1_24580 or fva:FV113G1_24590 or fva:FV113G1_30810

19. L-Alanine:NAD+ oxidoreductase (deaminating), EC 1.4.1.1
   H2O + NAD + L-Alanine ⇌ NADH + NH3 + Pyruvate + H+  (cytosol)
   Genes: ful:C4N20_11045

20. Alanine--Glyoxylate Aminotransferase, EC 2.6.1.44
   L-Alanine + Glyoxalate ⇌ Pyruvate + Glycine  (cytosol)
   Genes: pcl:Pcal_1612

Genes: ful:C4N20_01650, fva:FV113G1_09890, fva:FV113G1_10970, eat:EAT1b_3021, flu:CHH17_15025, hbv:ABIV_0873, lfb:C1X05_09295, ful:C4N20_10260, ccro:CMC5_017220, fva:FV113G1_16560, aol:S58_44890, fva:FV113G1_24580, fva:FV113G1_24590, fva:FV113G1_30810, fva:FV113G1_18700, ful:C4N20_07645, fva:FV113G1_33500, fva:FV113G1_01740, fgo:C4N16_07385, ftn:FTN_0588, fva:FV113G1_18690, ful:C4N20_11045, fva:FV113G1_24000, ful:C4N20_03260, fva:FV113G1_04010, pcl:Pcal_1612